Cardiolipin Biosynthesis CL(i-12:0/a-25:0/i-15:0/a-17:0) (SMP0050902, PW051810)

Organism: Homo sapiens
Category: Metabolite Pathway / Disease

Reactions:
1. NADH + Dihydroxyacetone phosphate + Hydrogen Ion => NAD + Glycerol 3-phosphate; enzyme: Glycerol-3-phosphate dehydrogenase [NAD(+)], cytoplasmic (GPD1)
2. Isododecanoyl-CoA + Glycerol 3-phosphate => Coenzyme A + LPA(i-12:0/0:0); enzyme: Glycerol-3-phosphate acyltransferase 1, mitochondrial (GPAM)
3. LPA(i-12:0/0:0) + Anteisopentacosanoyl-CoA => Coenzyme A + PA(i-12:0/a-25:0); enzyme: 1-acyl-sn-glycerol-3-phosphate acyltransferase epsilon (AGPAT5)
4. PA(i-12:0/a-25:0) + Cytidine triphosphate => CDP-DG(i-12:0/a-25:0) + Pyrophosphate; enzyme: Phosphatidate cytidylyltransferase 2 (CDS2); EC 2.7.7.41
5. CDP-DG(i-12:0/a-25:0) + Glycerol 3-phosphate => Cytidine monophosphate + PGP(i-12:0/a-25:0); enzyme: CDP-diacylglycerol--glycerol-3-phosphate 3-phosphatidyltransferase, mitochondrial (PGS1); EC 2.7.8.5
6. Water + PGP(i-12:0/a-25:0) => PG(i-12:0/a-25:0) + Phosphate; enzyme: Phosphatidylglycerophosphatase and protein-tyrosine phosphatase 1 (PTPMT1)
7. PG(i-12:0/a-25:0) + CDP-DG(i-15:0/a-17:0) => Cytidine monophosphate + CL(i-12:0/a-25:0/i-15:0/a-17:0); enzyme: Cardiolipin synthase (CRLS1)

Linked pathways:
Glycolysis via Dihydroxyacetone phosphate

Proteins:
Phosphatidate cytidylyltransferase 2 (CDS2, O95674); Cardiolipin synthase (CRLS1, Q9UJA2); CDP-diacylglycerol--glycerol-3-phosphate 3-phosphatidyltransferase, mitochondrial (PGS1, Q32NB8); Glycerol-3-phosphate acyltransferase 1, mitochondrial (GPAM, Q9HCL2); Glycerol-3-phosphate dehydrogenase [NAD(+)], cytoplasmic (GPD1, P21695); Phosphatidylglycerophosphatase and protein-tyrosine phosphatase 1 (PTPMT1, Q8WUK0); 1-acyl-sn-glycerol-3-phosphate acyltransferase epsilon (AGPAT5, Q9NUQ2)

Metabolites:
Anteisopentacosanoyl-CoA; CDP-DG(i-12:0/a-25:0); CDP-DG(i-15:0/a-17:0); CL(i-12:0/a-25:0/i-15:0/a-17:0); Coenzyme A; Cytidine monophosphate; Cytidine triphosphate; Dihydroxyacetone phosphate; Glycerol 3-phosphate; Hydrogen Ion; Isododecanoyl-CoA; LPA(i-12:0/0:0); NAD; NADH; PA(i-12:0/a-25:0); PG(i-12:0/a-25:0); PGP(i-12:0/a-25:0); Phosphate; Pyrophosphate; Water

Description:
Cardiolipin (CL) is an important component of the inner mitochondrial membrane where it constitutes about 20% of the total lipid composition. It is essential for the optimal function of numerous enzymes that are involved in mitochondrial energy metabolism. (Wikipedia) Cardiolipin biosynthesis occurs mainly in the mitochondria, but there also exists an alternative synthesis route for CDP-diacylglycerol that takes place in the endoplasmic reticulum. This second route may supplement this pathway. All membrane-localized enzymes are coloured dark green in the image. First, dihydroxyacetone phosphate (or glycerone phosphate) from glycolysis is used by the cytosolic enzyme glycerol-3-phosphate dehydrogenase [NAD(+)] to synthesize sn-glycerol 3-phosphate. Second, the mitochondrial outer membrane enzyme glycerol-3-phosphate acyltransferase esterifies an acyl-group to the sn-1 position of sn-glycerol 3-phosphate to form 1-acyl-sn-glycerol 3-phosphate (lysophosphatidic acid or LPA). Third, the enzyme 1-acyl-sn-glycerol-3-phosphate acyltransferase converts LPA into phosphatidic acid (PA or 1,2-diacyl-sn-glycerol 3-phosphate) by esterifying an acyl-group to the sn-2 position of the glycerol backbone. PA is then transferred to the inner mitochondrial membrane to continue cardiolipin synthesis. Fourth, magnesium-dependent phosphatidate cytidylyltransferase catalyzes the conversion of PA into CDP-diacylglycerol. Fifth, CDP-diacylglycerol--glycerol-3-phosphate 3-phosphatidyltransferase synthesizes phosphatidylglycerophosphate (PGP). Sixth, phosphatidylglycerophosphatase and protein-tyrosine phosphatase dephosphorylates PGP to form phosphatidylglycerol (PG). Last, cardiolipin synthase catalyzes the synthesis of cardiolipin by transferring a phosphatidyl group from a second CDP-diacylglycerol to PG. It requires a divalent metal cation cofactor. Newly synthesized cardiolipins undergo remodeling, a process carried out by the enzyme tafazzin. A mutated tafazzin gene disrupts this post-synthetic remodeling and causes Barth syndrome (BTHS), an X-linked human disease (PMID: 16973164). BTHS patients seem to lack acyl specificity and consequently, many potential cardiolipin species can exist (PMID: 16226238).

References:
PMID 16678169, PMID 21173190, PMID 22409430, PMID 18238778, PMID 16460752, PMID 24549054, PMID 7772607, PMID 14702039, PMID 17974005